One subsystem of The Consensus Genome-Scale Metabolic Model of Yeast (hongzhonglu/digital_cell_course), a genome-scale metabolic model of Saccharomyces cerevisiae S288C: 80 reactions and 2 genes.

1. IPC synthase (PI (1-16:0, 2-16:1) ceramide-1 (C24)), EC 2.-.-.-
   ceramide-1 (C24) [Golgi] + 1-phosphatidyl-1D-myo-inositol (1-16:0, 2-16:1) [Golgi membrane] → inositol-P-ceramide A (C24) [Golgi] + diglyceride (1-16:0, 2-16:1) [Golgi membrane]
   Genes: KEI1 [YDR367W] and AUR1 [YKL004W]
   Evidence: PMID 18296751, 9092515

2. IPC synthase (PI (1-16:1, 2-16:1) ceramide-1 (C24)), EC 2.-.-.-
   ceramide-1 (C24) [Golgi] + 1-phosphatidyl-1D-myo-inositol (1-16:1, 2-16:1) [Golgi membrane] → inositol-P-ceramide A (C24) [Golgi] + diglyceride (1-16:1, 2-16:1) [Golgi membrane]
   Genes: KEI1 [YDR367W] and AUR1 [YKL004W]
   Evidence: PMID 18296751, 9092515

3. IPC synthase (PI (1-18:0, 2-16:1) ceramide-1 (C24)), EC 2.-.-.-
   ceramide-1 (C24) [Golgi] + 1-phosphatidyl-1D-myo-inositol (1-18:0, 2-16:1) [Golgi membrane] → inositol-P-ceramide A (C24) [Golgi] + diglyceride (1-18:0, 2-16:1) [Golgi membrane]
   Genes: KEI1 [YDR367W] and AUR1 [YKL004W]
   Evidence: PMID 18296751, 9092515

4. IPC synthase (PI (1-18:1, 2-16:1) ceramide-1 (C24)), EC 2.-.-.-
   ceramide-1 (C24) [Golgi] + 1-phosphatidyl-1D-myo-inositol (1-18:1, 2-16:1) [Golgi membrane] → inositol-P-ceramide A (C24) [Golgi] + diglyceride (1-18:1, 2-16:1) [Golgi membrane]
   Genes: KEI1 [YDR367W] and AUR1 [YKL004W]
   Evidence: PMID 18296751, 9092515

5. IPC synthase (PI (1-16:0, 2-18:1) ceramide-1 (C24)), EC 2.-.-.-
   ceramide-1 (C24) [Golgi] + 1-phosphatidyl-1D-myo-inositol (1-16:0, 2-18:1) [Golgi membrane] → inositol-P-ceramide A (C24) [Golgi] + diglyceride (1-16:0, 2-18:1) [Golgi membrane]
   Genes: KEI1 [YDR367W] and AUR1 [YKL004W]
   Evidence: PMID 18296751, 9092515

6. IPC synthase (PI (1-16:1, 2-18:1) ceramide-1 (C24)), EC 2.-.-.-
   ceramide-1 (C24) [Golgi] + 1-phosphatidyl-1D-myo-inositol (1-16:1, 2-18:1) [Golgi membrane] → inositol-P-ceramide A (C24) [Golgi] + diglyceride (1-16:1, 2-18:1) [Golgi membrane]
   Genes: KEI1 [YDR367W] and AUR1 [YKL004W]
   Evidence: PMID 18296751, 9092515

7. IPC synthase (PI (1-18:0, 2-18:1) ceramide-1 (C24)), EC 2.-.-.-
   ceramide-1 (C24) [Golgi] + 1-phosphatidyl-1D-myo-inositol (1-18:0, 2-18:1) [Golgi membrane] → inositol-P-ceramide A (C24) [Golgi] + diglyceride (1-18:0, 2-18:1) [Golgi membrane]
   Genes: KEI1 [YDR367W] and AUR1 [YKL004W]
   Evidence: PMID 18296751, 9092515

8. IPC synthase (PI (1-18:1, 2-18:1) ceramide-1 (C24)), EC 2.-.-.-
   ceramide-1 (C24) [Golgi] + 1-phosphatidyl-1D-myo-inositol (1-18:1, 2-18:1) [Golgi membrane] → inositol-P-ceramide A (C24) [Golgi] + diglyceride (1-18:1, 2-18:1) [Golgi membrane]
   Genes: KEI1 [YDR367W] and AUR1 [YKL004W]
   Evidence: PMID 18296751, 9092515

9. IPC synthase (PI (1-16:0, 2-16:1) ceramide-1 (C26)), EC 2.-.-.-
   ceramide-1 (C26) [Golgi] + 1-phosphatidyl-1D-myo-inositol (1-16:0, 2-16:1) [Golgi membrane] → inositol-P-ceramide A (C26) [Golgi] + diglyceride (1-16:0, 2-16:1) [Golgi membrane]
   Genes: KEI1 [YDR367W] and AUR1 [YKL004W]
   Evidence: PMID 18296751, 9092515

10. IPC synthase (PI (1-16:1, 2-16:1) ceramide-1 (C26)), EC 2.-.-.-
   ceramide-1 (C26) [Golgi] + 1-phosphatidyl-1D-myo-inositol (1-16:1, 2-16:1) [Golgi membrane] → inositol-P-ceramide A (C26) [Golgi] + diglyceride (1-16:1, 2-16:1) [Golgi membrane]
   Genes: KEI1 [YDR367W] and AUR1 [YKL004W]
   Evidence: PMID 18296751, 9092515

11. IPC synthase (PI (1-18:0, 2-16:1) ceramide-1 (C26)), EC 2.-.-.-
   ceramide-1 (C26) [Golgi] + 1-phosphatidyl-1D-myo-inositol (1-18:0, 2-16:1) [Golgi membrane] → inositol-P-ceramide A (C26) [Golgi] + diglyceride (1-18:0, 2-16:1) [Golgi membrane]
   Genes: KEI1 [YDR367W] and AUR1 [YKL004W]
   Evidence: PMID 18296751, 9092515

12. IPC synthase (PI (1-18:1, 2-16:1) ceramide-1 (C26)), EC 2.-.-.-
   ceramide-1 (C26) [Golgi] + 1-phosphatidyl-1D-myo-inositol (1-18:1, 2-16:1) [Golgi membrane] → inositol-P-ceramide A (C26) [Golgi] + diglyceride (1-18:1, 2-16:1) [Golgi membrane]
   Genes: KEI1 [YDR367W] and AUR1 [YKL004W]
   Evidence: PMID 18296751, 9092515

13. IPC synthase (PI (1-16:0, 2-18:1) ceramide-1 (C26)), EC 2.-.-.-
   ceramide-1 (C26) [Golgi] + 1-phosphatidyl-1D-myo-inositol (1-16:0, 2-18:1) [Golgi membrane] → inositol-P-ceramide A (C26) [Golgi] + diglyceride (1-16:0, 2-18:1) [Golgi membrane]
   Genes: KEI1 [YDR367W] and AUR1 [YKL004W]
   Evidence: PMID 18296751, 9092515

14. IPC synthase (PI (1-16:1, 2-18:1) ceramide-1 (C26)), EC 2.-.-.-
   ceramide-1 (C26) [Golgi] + 1-phosphatidyl-1D-myo-inositol (1-16:1, 2-18:1) [Golgi membrane] → inositol-P-ceramide A (C26) [Golgi] + diglyceride (1-16:1, 2-18:1) [Golgi membrane]
   Genes: KEI1 [YDR367W] and AUR1 [YKL004W]
   Evidence: PMID 18296751, 9092515

15. IPC synthase (PI (1-18:0, 2-18:1) ceramide-1 (C26)), EC 2.-.-.-
   ceramide-1 (C26) [Golgi] + 1-phosphatidyl-1D-myo-inositol (1-18:0, 2-18:1) [Golgi membrane] → inositol-P-ceramide A (C26) [Golgi] + diglyceride (1-18:0, 2-18:1) [Golgi membrane]
   Genes: KEI1 [YDR367W] and AUR1 [YKL004W]
   Evidence: PMID 18296751, 9092515

16. IPC synthase (PI (1-18:1, 2-18:1) ceramide-1 (C26)), EC 2.-.-.-
   ceramide-1 (C26) [Golgi] + 1-phosphatidyl-1D-myo-inositol (1-18:1, 2-18:1) [Golgi membrane] → inositol-P-ceramide A (C26) [Golgi] + diglyceride (1-18:1, 2-18:1) [Golgi membrane]
   Genes: KEI1 [YDR367W] and AUR1 [YKL004W]
   Evidence: PMID 18296751, 9092515

17. IPC synthase (PI (1-16:0, 2-16:1) ceramide-2' (C24)), EC 2.-.-.-
   ceramide-2' (C24) [Golgi] + 1-phosphatidyl-1D-myo-inositol (1-16:0, 2-16:1) [Golgi membrane] → inositol-P-ceramide B' (C24) [Golgi] + diglyceride (1-16:0, 2-16:1) [Golgi membrane]
   Genes: KEI1 [YDR367W] and AUR1 [YKL004W]
   Evidence: PMID 18296751, 9092515

18. IPC synthase (PI (1-16:1, 2-16:1) ceramide-2' (C24)), EC 2.-.-.-
   ceramide-2' (C24) [Golgi] + 1-phosphatidyl-1D-myo-inositol (1-16:1, 2-16:1) [Golgi membrane] → inositol-P-ceramide B' (C24) [Golgi] + diglyceride (1-16:1, 2-16:1) [Golgi membrane]
   Genes: KEI1 [YDR367W] and AUR1 [YKL004W]
   Evidence: PMID 18296751, 9092515

19. IPC synthase (PI (1-18:0, 2-16:1) ceramide-2' (C24)), EC 2.-.-.-
   ceramide-2' (C24) [Golgi] + 1-phosphatidyl-1D-myo-inositol (1-18:0, 2-16:1) [Golgi membrane] → inositol-P-ceramide B' (C24) [Golgi] + diglyceride (1-18:0, 2-16:1) [Golgi membrane]
   Genes: KEI1 [YDR367W] and AUR1 [YKL004W]
   Evidence: PMID 18296751, 9092515

20. IPC synthase (PI (1-18:1, 2-16:1) ceramide-2' (C24)), EC 2.-.-.-
   ceramide-2' (C24) [Golgi] + 1-phosphatidyl-1D-myo-inositol (1-18:1, 2-16:1) [Golgi membrane] → inositol-P-ceramide B' (C24) [Golgi] + diglyceride (1-18:1, 2-16:1) [Golgi membrane]
   Genes: KEI1 [YDR367W] and AUR1 [YKL004W]
   Evidence: PMID 18296751, 9092515

21. IPC synthase (PI (1-16:0, 2-18:1) ceramide-2' (C24)), EC 2.-.-.-
   ceramide-2' (C24) [Golgi] + 1-phosphatidyl-1D-myo-inositol (1-16:0, 2-18:1) [Golgi membrane] → inositol-P-ceramide B' (C24) [Golgi] + diglyceride (1-16:0, 2-18:1) [Golgi membrane]
   Genes: KEI1 [YDR367W] and AUR1 [YKL004W]
   Evidence: PMID 18296751, 9092515

22. IPC synthase (PI (1-16:1, 2-18:1) ceramide-2' (C24)), EC 2.-.-.-
   ceramide-2' (C24) [Golgi] + 1-phosphatidyl-1D-myo-inositol (1-16:1, 2-18:1) [Golgi membrane] → inositol-P-ceramide B' (C24) [Golgi] + diglyceride (1-16:1, 2-18:1) [Golgi membrane]
   Genes: KEI1 [YDR367W] and AUR1 [YKL004W]
   Evidence: PMID 18296751, 9092515

23. IPC synthase (PI (1-18:0, 2-18:1) ceramide-2' (C24)), EC 2.-.-.-
   ceramide-2' (C24) [Golgi] + 1-phosphatidyl-1D-myo-inositol (1-18:0, 2-18:1) [Golgi membrane] → inositol-P-ceramide B' (C24) [Golgi] + diglyceride (1-18:0, 2-18:1) [Golgi membrane]
   Genes: KEI1 [YDR367W] and AUR1 [YKL004W]
   Evidence: PMID 18296751, 9092515

24. IPC synthase (PI (1-18:1, 2-18:1) ceramide-2' (C24)), EC 2.-.-.-
   ceramide-2' (C24) [Golgi] + 1-phosphatidyl-1D-myo-inositol (1-18:1, 2-18:1) [Golgi membrane] → inositol-P-ceramide B' (C24) [Golgi] + diglyceride (1-18:1, 2-18:1) [Golgi membrane]
   Genes: KEI1 [YDR367W] and AUR1 [YKL004W]
   Evidence: PMID 18296751, 9092515

25. IPC synthase (PI (1-16:0, 2-16:1) ceramide-2' (C26)), EC 2.-.-.-
   ceramide-2' (C26) [Golgi] + 1-phosphatidyl-1D-myo-inositol (1-16:0, 2-16:1) [Golgi membrane] → inositol-P-ceramide B' (C26) [Golgi] + diglyceride (1-16:0, 2-16:1) [Golgi membrane]
   Genes: KEI1 [YDR367W] and AUR1 [YKL004W]
   Evidence: PMID 18296751, 9092515

26. IPC synthase (PI (1-16:1, 2-16:1) ceramide-2' (C26)), EC 2.-.-.-
   ceramide-2' (C26) [Golgi] + 1-phosphatidyl-1D-myo-inositol (1-16:1, 2-16:1) [Golgi membrane] → inositol-P-ceramide B' (C26) [Golgi] + diglyceride (1-16:1, 2-16:1) [Golgi membrane]
   Genes: KEI1 [YDR367W] and AUR1 [YKL004W]
   Evidence: PMID 18296751, 9092515

27. IPC synthase (PI (1-18:0, 2-16:1) ceramide-2' (C26)), EC 2.-.-.-
   ceramide-2' (C26) [Golgi] + 1-phosphatidyl-1D-myo-inositol (1-18:0, 2-16:1) [Golgi membrane] → inositol-P-ceramide B' (C26) [Golgi] + diglyceride (1-18:0, 2-16:1) [Golgi membrane]
   Genes: KEI1 [YDR367W] and AUR1 [YKL004W]
   Evidence: PMID 18296751, 9092515

28. IPC synthase (PI (1-18:1, 2-16:1) ceramide-2' (C26)), EC 2.-.-.-
   ceramide-2' (C26) [Golgi] + 1-phosphatidyl-1D-myo-inositol (1-18:1, 2-16:1) [Golgi membrane] → inositol-P-ceramide B' (C26) [Golgi] + diglyceride (1-18:1, 2-16:1) [Golgi membrane]
   Genes: KEI1 [YDR367W] and AUR1 [YKL004W]
   Evidence: PMID 18296751, 9092515

29. IPC synthase (PI (1-16:0, 2-18:1) ceramide-2' (C26)), EC 2.-.-.-
   ceramide-2' (C26) [Golgi] + 1-phosphatidyl-1D-myo-inositol (1-16:0, 2-18:1) [Golgi membrane] → inositol-P-ceramide B' (C26) [Golgi] + diglyceride (1-16:0, 2-18:1) [Golgi membrane]
   Genes: KEI1 [YDR367W] and AUR1 [YKL004W]
   Evidence: PMID 18296751, 9092515

30. IPC synthase (PI (1-16:1, 2-18:1) ceramide-2' (C26)), EC 2.-.-.-
   ceramide-2' (C26) [Golgi] + 1-phosphatidyl-1D-myo-inositol (1-16:1, 2-18:1) [Golgi membrane] → inositol-P-ceramide B' (C26) [Golgi] + diglyceride (1-16:1, 2-18:1) [Golgi membrane]
   Genes: KEI1 [YDR367W] and AUR1 [YKL004W]
   Evidence: PMID 18296751, 9092515

31. IPC synthase (PI (1-18:0, 2-18:1) ceramide-2' (C26)), EC 2.-.-.-
   ceramide-2' (C26) [Golgi] + 1-phosphatidyl-1D-myo-inositol (1-18:0, 2-18:1) [Golgi membrane] → inositol-P-ceramide B' (C26) [Golgi] + diglyceride (1-18:0, 2-18:1) [Golgi membrane]
   Genes: KEI1 [YDR367W] and AUR1 [YKL004W]
   Evidence: PMID 18296751, 9092515

32. IPC synthase (PI (1-18:1, 2-18:1) ceramide-2' (C26)), EC 2.-.-.-
   ceramide-2' (C26) [Golgi] + 1-phosphatidyl-1D-myo-inositol (1-18:1, 2-18:1) [Golgi membrane] → inositol-P-ceramide B' (C26) [Golgi] + diglyceride (1-18:1, 2-18:1) [Golgi membrane]
   Genes: KEI1 [YDR367W] and AUR1 [YKL004W]
   Evidence: PMID 18296751, 9092515

33. IPC synthase (PI (1-16:0, 2-16:1) ceramide-2 (C24)), EC 2.-.-.-
   ceramide-2 (C24) [Golgi] + 1-phosphatidyl-1D-myo-inositol (1-16:0, 2-16:1) [Golgi membrane] → inositol-P-ceramide B (C24) [Golgi] + diglyceride (1-16:0, 2-16:1) [Golgi membrane]
   Genes: KEI1 [YDR367W] and AUR1 [YKL004W]
   Evidence: PMID 18296751, 9092515

34. IPC synthase (PI (1-16:1, 2-16:1) ceramide-2 (C24)), EC 2.-.-.-
   ceramide-2 (C24) [Golgi] + 1-phosphatidyl-1D-myo-inositol (1-16:1, 2-16:1) [Golgi membrane] → inositol-P-ceramide B (C24) [Golgi] + diglyceride (1-16:1, 2-16:1) [Golgi membrane]
   Genes: KEI1 [YDR367W] and AUR1 [YKL004W]
   Evidence: PMID 18296751, 9092515

35. IPC synthase (PI (1-18:0, 2-16:1) ceramide-2 (C24)), EC 2.-.-.-
   ceramide-2 (C24) [Golgi] + 1-phosphatidyl-1D-myo-inositol (1-18:0, 2-16:1) [Golgi membrane] → inositol-P-ceramide B (C24) [Golgi] + diglyceride (1-18:0, 2-16:1) [Golgi membrane]
   Genes: KEI1 [YDR367W] and AUR1 [YKL004W]
   Evidence: PMID 18296751, 9092515

36. IPC synthase (PI (1-18:1, 2-16:1) ceramide-2 (C24)), EC 2.-.-.-
   ceramide-2 (C24) [Golgi] + 1-phosphatidyl-1D-myo-inositol (1-18:1, 2-16:1) [Golgi membrane] → inositol-P-ceramide B (C24) [Golgi] + diglyceride (1-18:1, 2-16:1) [Golgi membrane]
   Genes: KEI1 [YDR367W] and AUR1 [YKL004W]
   Evidence: PMID 18296751, 9092515

37. IPC synthase (PI (1-16:0, 2-18:1) ceramide-2 (C24)), EC 2.-.-.-
   ceramide-2 (C24) [Golgi] + 1-phosphatidyl-1D-myo-inositol (1-16:0, 2-18:1) [Golgi membrane] → inositol-P-ceramide B (C24) [Golgi] + diglyceride (1-16:0, 2-18:1) [Golgi membrane]
   Genes: KEI1 [YDR367W] and AUR1 [YKL004W]
   Evidence: PMID 18296751, 9092515

38. IPC synthase (PI (1-16:1, 2-18:1) ceramide-2 (C24)), EC 2.-.-.-
   ceramide-2 (C24) [Golgi] + 1-phosphatidyl-1D-myo-inositol (1-16:1, 2-18:1) [Golgi membrane] → inositol-P-ceramide B (C24) [Golgi] + diglyceride (1-16:1, 2-18:1) [Golgi membrane]
   Genes: KEI1 [YDR367W] and AUR1 [YKL004W]
   Evidence: PMID 18296751, 9092515

39. IPC synthase (PI (1-18:0, 2-18:1) ceramide-2 (C24)), EC 2.-.-.-
   ceramide-2 (C24) [Golgi] + 1-phosphatidyl-1D-myo-inositol (1-18:0, 2-18:1) [Golgi membrane] → inositol-P-ceramide B (C24) [Golgi] + diglyceride (1-18:0, 2-18:1) [Golgi membrane]
   Genes: KEI1 [YDR367W] and AUR1 [YKL004W]
   Evidence: PMID 18296751, 9092515

40. IPC synthase (PI (1-18:1, 2-18:1) ceramide-2 (C24)), EC 2.-.-.-
   ceramide-2 (C24) [Golgi] + 1-phosphatidyl-1D-myo-inositol (1-18:1, 2-18:1) [Golgi membrane] → inositol-P-ceramide B (C24) [Golgi] + diglyceride (1-18:1, 2-18:1) [Golgi membrane]
   Genes: KEI1 [YDR367W] and AUR1 [YKL004W]
   Evidence: PMID 18296751, 9092515

41. IPC synthase (PI (1-16:0, 2-16:1) ceramide-2 (C26)), EC 2.-.-.-
   ceramide-2 (C26) [Golgi] + 1-phosphatidyl-1D-myo-inositol (1-16:0, 2-16:1) [Golgi membrane] → inositol-P-ceramide B (C26) [Golgi] + diglyceride (1-16:0, 2-16:1) [Golgi membrane]
   Genes: KEI1 [YDR367W] and AUR1 [YKL004W]
   Evidence: PMID 18296751, 9092515

42. IPC synthase (PI (1-16:1, 2-16:1) ceramide-2 (C26)), EC 2.-.-.-
   ceramide-2 (C26) [Golgi] + 1-phosphatidyl-1D-myo-inositol (1-16:1, 2-16:1) [Golgi membrane] → inositol-P-ceramide B (C26) [Golgi] + diglyceride (1-16:1, 2-16:1) [Golgi membrane]
   Genes: KEI1 [YDR367W] and AUR1 [YKL004W]
   Evidence: PMID 18296751, 9092515

43. IPC synthase (PI (1-18:0, 2-16:1) ceramide-2 (C26)), EC 2.-.-.-
   ceramide-2 (C26) [Golgi] + 1-phosphatidyl-1D-myo-inositol (1-18:0, 2-16:1) [Golgi membrane] → inositol-P-ceramide B (C26) [Golgi] + diglyceride (1-18:0, 2-16:1) [Golgi membrane]
   Genes: KEI1 [YDR367W] and AUR1 [YKL004W]
   Evidence: PMID 18296751, 9092515

44. IPC synthase (PI (1-18:1, 2-16:1) ceramide-2 (C26)), EC 2.-.-.-
   ceramide-2 (C26) [Golgi] + 1-phosphatidyl-1D-myo-inositol (1-18:1, 2-16:1) [Golgi membrane] → inositol-P-ceramide B (C26) [Golgi] + diglyceride (1-18:1, 2-16:1) [Golgi membrane]
   Genes: KEI1 [YDR367W] and AUR1 [YKL004W]
   Evidence: PMID 18296751, 9092515

45. IPC synthase (PI (1-16:0, 2-18:1) ceramide-2 (C26)), EC 2.-.-.-
   ceramide-2 (C26) [Golgi] + 1-phosphatidyl-1D-myo-inositol (1-16:0, 2-18:1) [Golgi membrane] → inositol-P-ceramide B (C26) [Golgi] + diglyceride (1-16:0, 2-18:1) [Golgi membrane]
   Genes: KEI1 [YDR367W] and AUR1 [YKL004W]
   Evidence: PMID 18296751, 9092515

46. IPC synthase (PI (1-16:1, 2-18:1) ceramide-2 (C26)), EC 2.-.-.-
   ceramide-2 (C26) [Golgi] + 1-phosphatidyl-1D-myo-inositol (1-16:1, 2-18:1) [Golgi membrane] → inositol-P-ceramide B (C26) [Golgi] + diglyceride (1-16:1, 2-18:1) [Golgi membrane]
   Genes: KEI1 [YDR367W] and AUR1 [YKL004W]
   Evidence: PMID 18296751, 9092515

47. IPC synthase (PI (1-18:0, 2-18:1) ceramide-2 (C26)), EC 2.-.-.-
   ceramide-2 (C26) [Golgi] + 1-phosphatidyl-1D-myo-inositol (1-18:0, 2-18:1) [Golgi membrane] → inositol-P-ceramide B (C26) [Golgi] + diglyceride (1-18:0, 2-18:1) [Golgi membrane]
   Genes: KEI1 [YDR367W] and AUR1 [YKL004W]
   Evidence: PMID 18296751, 9092515

48. IPC synthase (PI (1-18:1, 2-18:1) ceramide-2 (C26)), EC 2.-.-.-
   ceramide-2 (C26) [Golgi] + 1-phosphatidyl-1D-myo-inositol (1-18:1, 2-18:1) [Golgi membrane] → inositol-P-ceramide B (C26) [Golgi] + diglyceride (1-18:1, 2-18:1) [Golgi membrane]
   Genes: KEI1 [YDR367W] and AUR1 [YKL004W]
   Evidence: PMID 18296751, 9092515

49. IPC synthase (PI (1-16:0, 2-16:1) ceramide-3 (C24)), EC 2.-.-.-
   ceramide-3 (C24) [Golgi] + 1-phosphatidyl-1D-myo-inositol (1-16:0, 2-16:1) [Golgi membrane] → inositol-P-ceramide C (C24) [Golgi] + diglyceride (1-16:0, 2-16:1) [Golgi membrane]
   Genes: KEI1 [YDR367W] and AUR1 [YKL004W]
   Evidence: PMID 18296751, 9092515

50. IPC synthase (PI (1-16:1, 2-16:1) ceramide-3 (C24)), EC 2.-.-.-
   ceramide-3 (C24) [Golgi] + 1-phosphatidyl-1D-myo-inositol (1-16:1, 2-16:1) [Golgi membrane] → inositol-P-ceramide C (C24) [Golgi] + diglyceride (1-16:1, 2-16:1) [Golgi membrane]
   Genes: KEI1 [YDR367W] and AUR1 [YKL004W]
   Evidence: PMID 18296751, 9092515

51. IPC synthase (PI (1-18:0, 2-16:1) ceramide-3 (C24)), EC 2.-.-.-
   ceramide-3 (C24) [Golgi] + 1-phosphatidyl-1D-myo-inositol (1-18:0, 2-16:1) [Golgi membrane] → inositol-P-ceramide C (C24) [Golgi] + diglyceride (1-18:0, 2-16:1) [Golgi membrane]
   Genes: KEI1 [YDR367W] and AUR1 [YKL004W]
   Evidence: PMID 18296751, 9092515

52. IPC synthase (PI (1-18:1, 2-16:1) ceramide-3 (C24)), EC 2.-.-.-
   ceramide-3 (C24) [Golgi] + 1-phosphatidyl-1D-myo-inositol (1-18:1, 2-16:1) [Golgi membrane] → inositol-P-ceramide C (C24) [Golgi] + diglyceride (1-18:1, 2-16:1) [Golgi membrane]
   Genes: KEI1 [YDR367W] and AUR1 [YKL004W]
   Evidence: PMID 18296751, 9092515

53. IPC synthase (PI (1-16:0, 2-18:1) ceramide-3 (C24)), EC 2.-.-.-
   ceramide-3 (C24) [Golgi] + 1-phosphatidyl-1D-myo-inositol (1-16:0, 2-18:1) [Golgi membrane] → inositol-P-ceramide C (C24) [Golgi] + diglyceride (1-16:0, 2-18:1) [Golgi membrane]
   Genes: KEI1 [YDR367W] and AUR1 [YKL004W]
   Evidence: PMID 18296751, 9092515

54. IPC synthase (PI (1-16:1, 2-18:1) ceramide-3 (C24)), EC 2.-.-.-
   ceramide-3 (C24) [Golgi] + 1-phosphatidyl-1D-myo-inositol (1-16:1, 2-18:1) [Golgi membrane] → inositol-P-ceramide C (C24) [Golgi] + diglyceride (1-16:1, 2-18:1) [Golgi membrane]
   Genes: KEI1 [YDR367W] and AUR1 [YKL004W]
   Evidence: PMID 18296751, 9092515

55. IPC synthase (PI (1-18:0, 2-18:1) ceramide-3 (C24)), EC 2.-.-.-
   ceramide-3 (C24) [Golgi] + 1-phosphatidyl-1D-myo-inositol (1-18:0, 2-18:1) [Golgi membrane] → inositol-P-ceramide C (C24) [Golgi] + diglyceride (1-18:0, 2-18:1) [Golgi membrane]
   Genes: KEI1 [YDR367W] and AUR1 [YKL004W]
   Evidence: PMID 18296751, 9092515

56. IPC synthase (PI (1-18:1, 2-18:1) ceramide-3 (C24)), EC 2.-.-.-
   ceramide-3 (C24) [Golgi] + 1-phosphatidyl-1D-myo-inositol (1-18:1, 2-18:1) [Golgi membrane] → inositol-P-ceramide C (C24) [Golgi] + diglyceride (1-18:1, 2-18:1) [Golgi membrane]
   Genes: KEI1 [YDR367W] and AUR1 [YKL004W]
   Evidence: PMID 18296751, 9092515

57. IPC synthase (PI (1-16:0, 2-16:1) ceramide-3 (C26)), EC 2.-.-.-
   ceramide-3 (C26) [Golgi] + 1-phosphatidyl-1D-myo-inositol (1-16:0, 2-16:1) [Golgi membrane] → inositol-P-ceramide C (C26) [Golgi] + diglyceride (1-16:0, 2-16:1) [Golgi membrane]
   Genes: KEI1 [YDR367W] and AUR1 [YKL004W]
   Evidence: PMID 18296751, 9092515

58. IPC synthase (PI (1-16:1, 2-16:1) ceramide-3 (C26)), EC 2.-.-.-
   ceramide-3 (C26) [Golgi] + 1-phosphatidyl-1D-myo-inositol (1-16:1, 2-16:1) [Golgi membrane] → inositol-P-ceramide C (C26) [Golgi] + diglyceride (1-16:1, 2-16:1) [Golgi membrane]
   Genes: KEI1 [YDR367W] and AUR1 [YKL004W]
   Evidence: PMID 18296751, 9092515

59. IPC synthase (PI (1-18:0, 2-16:1) ceramide-3 (C26)), EC 2.-.-.-
   ceramide-3 (C26) [Golgi] + 1-phosphatidyl-1D-myo-inositol (1-18:0, 2-16:1) [Golgi membrane] → inositol-P-ceramide C (C26) [Golgi] + diglyceride (1-18:0, 2-16:1) [Golgi membrane]
   Genes: KEI1 [YDR367W] and AUR1 [YKL004W]
   Evidence: PMID 18296751, 9092515

60. IPC synthase (PI (1-18:1, 2-16:1) ceramide-3 (C26)), EC 2.-.-.-
   ceramide-3 (C26) [Golgi] + 1-phosphatidyl-1D-myo-inositol (1-18:1, 2-16:1) [Golgi membrane] → inositol-P-ceramide C (C26) [Golgi] + diglyceride (1-18:1, 2-16:1) [Golgi membrane]
   Genes: KEI1 [YDR367W] and AUR1 [YKL004W]
   Evidence: PMID 18296751, 9092515

61. IPC synthase (PI (1-16:0, 2-18:1) ceramide-3 (C26)), EC 2.-.-.-
   ceramide-3 (C26) [Golgi] + 1-phosphatidyl-1D-myo-inositol (1-16:0, 2-18:1) [Golgi membrane] → inositol-P-ceramide C (C26) [Golgi] + diglyceride (1-16:0, 2-18:1) [Golgi membrane]
   Genes: KEI1 [YDR367W] and AUR1 [YKL004W]
   Evidence: PMID 18296751, 9092515

62. IPC synthase (PI (1-16:1, 2-18:1) ceramide-3 (C26)), EC 2.-.-.-
   ceramide-3 (C26) [Golgi] + 1-phosphatidyl-1D-myo-inositol (1-16:1, 2-18:1) [Golgi membrane] → inositol-P-ceramide C (C26) [Golgi] + diglyceride (1-16:1, 2-18:1) [Golgi membrane]
   Genes: KEI1 [YDR367W] and AUR1 [YKL004W]
   Evidence: PMID 18296751, 9092515

63. IPC synthase (PI (1-18:0, 2-18:1) ceramide-3 (C26)), EC 2.-.-.-
   ceramide-3 (C26) [Golgi] + 1-phosphatidyl-1D-myo-inositol (1-18:0, 2-18:1) [Golgi membrane] → inositol-P-ceramide C (C26) [Golgi] + diglyceride (1-18:0, 2-18:1) [Golgi membrane]
   Genes: KEI1 [YDR367W] and AUR1 [YKL004W]
   Evidence: PMID 18296751, 9092515

64. IPC synthase (PI (1-18:1, 2-18:1) ceramide-3 (C26)), EC 2.-.-.-
   ceramide-3 (C26) [Golgi] + 1-phosphatidyl-1D-myo-inositol (1-18:1, 2-18:1) [Golgi membrane] → inositol-P-ceramide C (C26) [Golgi] + diglyceride (1-18:1, 2-18:1) [Golgi membrane]
   Genes: KEI1 [YDR367W] and AUR1 [YKL004W]
   Evidence: PMID 18296751, 9092515

65. IPC synthase (PI (1-16:0, 2-16:1) ceramide-4 (C24)), EC 2.-.-.-
   ceramide-4 (C24) [Golgi] + 1-phosphatidyl-1D-myo-inositol (1-16:0, 2-16:1) [Golgi membrane] → inositol-P-ceramide D (C24) [Golgi] + diglyceride (1-16:0, 2-16:1) [Golgi membrane]
   Genes: KEI1 [YDR367W] and AUR1 [YKL004W]
   Evidence: PMID 18296751, 9092515

66. IPC synthase (PI (1-16:1, 2-16:1) ceramide-4 (C24)), EC 2.-.-.-
   ceramide-4 (C24) [Golgi] + 1-phosphatidyl-1D-myo-inositol (1-16:1, 2-16:1) [Golgi membrane] → inositol-P-ceramide D (C24) [Golgi] + diglyceride (1-16:1, 2-16:1) [Golgi membrane]
   Genes: KEI1 [YDR367W] and AUR1 [YKL004W]
   Evidence: PMID 18296751, 9092515

67. IPC synthase (PI (1-18:0, 2-16:1) ceramide-4 (C24)), EC 2.-.-.-
   ceramide-4 (C24) [Golgi] + 1-phosphatidyl-1D-myo-inositol (1-18:0, 2-16:1) [Golgi membrane] → inositol-P-ceramide D (C24) [Golgi] + diglyceride (1-18:0, 2-16:1) [Golgi membrane]
   Genes: KEI1 [YDR367W] and AUR1 [YKL004W]
   Evidence: PMID 18296751, 9092515

68. IPC synthase (PI (1-18:1, 2-16:1) ceramide-4 (C24)), EC 2.-.-.-
   ceramide-4 (C24) [Golgi] + 1-phosphatidyl-1D-myo-inositol (1-18:1, 2-16:1) [Golgi membrane] → inositol-P-ceramide D (C24) [Golgi] + diglyceride (1-18:1, 2-16:1) [Golgi membrane]
   Genes: KEI1 [YDR367W] and AUR1 [YKL004W]
   Evidence: PMID 18296751, 9092515

69. IPC synthase (PI (1-16:0, 2-18:1) ceramide-4 (C24)), EC 2.-.-.-
   ceramide-4 (C24) [Golgi] + 1-phosphatidyl-1D-myo-inositol (1-16:0, 2-18:1) [Golgi membrane] → inositol-P-ceramide D (C24) [Golgi] + diglyceride (1-16:0, 2-18:1) [Golgi membrane]
   Genes: KEI1 [YDR367W] and AUR1 [YKL004W]
   Evidence: PMID 18296751, 9092515

70. IPC synthase (PI (1-16:1, 2-18:1) ceramide-4 (C24)), EC 2.-.-.-
   ceramide-4 (C24) [Golgi] + 1-phosphatidyl-1D-myo-inositol (1-16:1, 2-18:1) [Golgi membrane] → inositol-P-ceramide D (C24) [Golgi] + diglyceride (1-16:1, 2-18:1) [Golgi membrane]
   Genes: KEI1 [YDR367W] and AUR1 [YKL004W]
   Evidence: PMID 18296751, 9092515

71. IPC synthase (PI (1-18:0, 2-18:1) ceramide-4 (C24)), EC 2.-.-.-
   ceramide-4 (C24) [Golgi] + 1-phosphatidyl-1D-myo-inositol (1-18:0, 2-18:1) [Golgi membrane] → inositol-P-ceramide D (C24) [Golgi] + diglyceride (1-18:0, 2-18:1) [Golgi membrane]
   Genes: KEI1 [YDR367W] and AUR1 [YKL004W]
   Evidence: PMID 18296751, 9092515

72. IPC synthase (PI (1-18:1, 2-18:1) ceramide-4 (C24)), EC 2.-.-.-
   ceramide-4 (C24) [Golgi] + 1-phosphatidyl-1D-myo-inositol (1-18:1, 2-18:1) [Golgi membrane] → inositol-P-ceramide D (C24) [Golgi] + diglyceride (1-18:1, 2-18:1) [Golgi membrane]
   Genes: KEI1 [YDR367W] and AUR1 [YKL004W]
   Evidence: PMID 18296751, 9092515

73. IPC synthase (PI (1-16:0, 2-16:1) ceramide-4 (C26)), EC 2.-.-.-
   ceramide-4 (C26) [Golgi] + 1-phosphatidyl-1D-myo-inositol (1-16:0, 2-16:1) [Golgi membrane] → inositol-P-ceramide D (C26) [Golgi] + diglyceride (1-16:0, 2-16:1) [Golgi membrane]
   Genes: KEI1 [YDR367W] and AUR1 [YKL004W]
   Evidence: PMID 18296751, 9092515

74. IPC synthase (PI (1-16:1, 2-16:1) ceramide-4 (C26)), EC 2.-.-.-
   ceramide-4 (C26) [Golgi] + 1-phosphatidyl-1D-myo-inositol (1-16:1, 2-16:1) [Golgi membrane] → inositol-P-ceramide D (C26) [Golgi] + diglyceride (1-16:1, 2-16:1) [Golgi membrane]
   Genes: KEI1 [YDR367W] and AUR1 [YKL004W]
   Evidence: PMID 18296751, 9092515

75. IPC synthase (PI (1-18:0, 2-16:1) ceramide-4 (C26)), EC 2.-.-.-
   ceramide-4 (C26) [Golgi] + 1-phosphatidyl-1D-myo-inositol (1-18:0, 2-16:1) [Golgi membrane] → inositol-P-ceramide D (C26) [Golgi] + diglyceride (1-18:0, 2-16:1) [Golgi membrane]
   Genes: KEI1 [YDR367W] and AUR1 [YKL004W]
   Evidence: PMID 18296751, 9092515

76. IPC synthase (PI (1-18:1, 2-16:1) ceramide-4 (C26)), EC 2.-.-.-
   ceramide-4 (C26) [Golgi] + 1-phosphatidyl-1D-myo-inositol (1-18:1, 2-16:1) [Golgi membrane] → inositol-P-ceramide D (C26) [Golgi] + diglyceride (1-18:1, 2-16:1) [Golgi membrane]
   Genes: KEI1 [YDR367W] and AUR1 [YKL004W]
   Evidence: PMID 18296751, 9092515

77. IPC synthase (PI (1-16:0, 2-18:1) ceramide-4 (C26)), EC 2.-.-.-
   ceramide-4 (C26) [Golgi] + 1-phosphatidyl-1D-myo-inositol (1-16:0, 2-18:1) [Golgi membrane] → inositol-P-ceramide D (C26) [Golgi] + diglyceride (1-16:0, 2-18:1) [Golgi membrane]
   Genes: KEI1 [YDR367W] and AUR1 [YKL004W]
   Evidence: PMID 18296751, 9092515

78. IPC synthase (PI (1-16:1, 2-18:1) ceramide-4 (C26)), EC 2.-.-.-
   ceramide-4 (C26) [Golgi] + 1-phosphatidyl-1D-myo-inositol (1-16:1, 2-18:1) [Golgi membrane] → inositol-P-ceramide D (C26) [Golgi] + diglyceride (1-16:1, 2-18:1) [Golgi membrane]
   Genes: KEI1 [YDR367W] and AUR1 [YKL004W]
   Evidence: PMID 18296751, 9092515

79. IPC synthase (PI (1-18:0, 2-18:1) ceramide-4 (C26)), EC 2.-.-.-
   ceramide-4 (C26) [Golgi] + 1-phosphatidyl-1D-myo-inositol (1-18:0, 2-18:1) [Golgi membrane] → inositol-P-ceramide D (C26) [Golgi] + diglyceride (1-18:0, 2-18:1) [Golgi membrane]
   Genes: KEI1 [YDR367W] and AUR1 [YKL004W]
   Evidence: PMID 18296751, 9092515

80. IPC synthase (PI (1-18:1, 2-18:1) ceramide-4 (C26)), EC 2.-.-.-
   ceramide-4 (C26) [Golgi] + 1-phosphatidyl-1D-myo-inositol (1-18:1, 2-18:1) [Golgi membrane] → inositol-P-ceramide D (C26) [Golgi] + diglyceride (1-18:1, 2-18:1) [Golgi membrane]
   Genes: KEI1 [YDR367W] and AUR1 [YKL004W]
   Evidence: PMID 18296751, 9092515

Subsystem: Sphingoglycolipid metabolism